Organism: Homo sapiens
Category: Metabolic

Description
A triglyceride (TG, triacylglycerol, TAG, or triacylglyceride) is an ester derived from glycerol and three fatty acids. Triglycerides are the main constituents of body fat in humans and other animals, as well as vegetable fat. They are also present in the blood to enable the bidirectional transference of adipose fat and blood glucose from the liver, and are a major component of human skin oils. (Wikipedia) De novo biosynthesis of triglycerides is also known as the phosphatidic acid pathway, and it is mainly associated with the liver and adipose tissue. All membrane-localized enzymes are coloured dark green in the image. First, dihydroxyacetone phosphate (or glycerone phosphate) from glycolysis is used by the cytosolic enzyme glycerol-3-phosphate dehydrogenase [NAD(+)] to synthesize sn-glycerol 3-phosphate. Second, the mitochondrial outer membrane enzyme glycerol-3-phosphate acyltransferase esterifies an acyl-group to the sn-1 position of sn-glycerol 3-phosphate to form 1-acyl-sn-glycerol 3-phosphate (lysophosphatidic acid or LPA). The next three steps are localized to the endoplasmic reticulum membrane. The enzyme 1-acyl-sn-glycerol-3-phosphate acyltransferase converts LPA into phosphatidic acid (1,2-diacyl-sn-glycerol 3-phosphate) by esterifying an acyl-group to the sn-2 position of the glycerol backbone. Next, magnesium-dependent phosphatidate phosphatase catalyzes the conversion of phosphatidic acid into diacylglycerol. Last, the enzyme diacylglycerol O-acyltransferase synthesizes triacylglycerol from diacylglycerol and a fatty acyl-CoA.

Steps
1. NADH + Dihydroxyacetone phosphate + Hydrogen Ion => NAD + Glycerol 3-phosphate; enzyme: Glycerol-3-phosphate dehydrogenase [NAD(+)], cytoplasmic (GPD1)
2. Docosanoyl-CoA + Glycerol 3-phosphate => Coenzyme A + LPA(22:0/0:0); enzyme: Glycerol-3-phosphate acyltransferase 1, mitochondrial (GPAM)
3. Dihomo-gamma-Linolenoyl-CoA + LPA(22:0/0:0) => Coenzyme A + PA(22:0/20:3(8Z,11Z,14Z)); enzyme: 1-acyl-sn-glycerol-3-phosphate acyltransferase alpha (AGPAT1)
4. Water + PA(22:0/20:3(8Z,11Z,14Z)) => DG(22:0/20:3(8Z,11Z,14Z)/0:0) + Phosphate; enzyme: Phosphatidate phosphatase LPIN1 (LPIN1)
5. alpha-Linolenoyl-CoA + DG(22:0/20:3(8Z,11Z,14Z)/0:0) => Coenzyme A + TG(22:0/20:3(8Z,11Z,14Z)/18:3(9Z,12Z,15Z)); enzyme: Diacylglycerol O-acyltransferase 1 (DGAT1)

Linked pathways
Glycolysis via Dihydroxyacetone phosphate

Proteins
Glycerol-3-phosphate acyltransferase 1, mitochondrial (GPAM, Q9HCL2); Glycerol-3-phosphate dehydrogenase [NAD(+)], cytoplasmic (GPD1, P21695); 1-acyl-sn-glycerol-3-phosphate acyltransferase alpha (AGPAT1, Q99943); Diacylglycerol O-acyltransferase 1 (DGAT1, O75907); Phosphatidate phosphatase LPIN1 (LPIN1, Q14693)

Metabolites
Coenzyme A; DG(22:0/20:3(8Z,11Z,14Z)/0:0); Dihomo-gamma-Linolenoyl-CoA; Dihydroxyacetone phosphate; Docosanoyl-CoA; Glycerol 3-phosphate; Hydrogen Ion; LPA(22:0/0:0); NAD; NADH; PA(22:0/20:3(8Z,11Z,14Z)); Phosphate; TG(22:0/20:3(8Z,11Z,14Z)/18:3(9Z,12Z,15Z)); Water; alpha-Linolenoyl-CoA

References
PMID 18238778, PMID 21873652, PMID 16214399, PMID 8944226, PMID 24549054, PMID 7772607, PMID 14702039, PMID 17974005

Pathway: De Novo Triacylglycerol Biosynthesis TG(22:0/20:3(8Z,11Z,14Z)/18:3(9Z,12Z,15Z)) (SMP0036241, PW037143)